Organism: Saccharomyces cerevisiae
Category: Metabolite Pathway / Metabolic

## Steps
1. Hydrogen Ion + Glycerone phosphate + NADPH => NADP + Glycerol 3-phosphate
2. (2E)-Hexadecenoyl-CoA + Glycerol 3-phosphate => Coenzyme A + 1-palmitoylglycerol 3-phosphate; catalyst: Glycerol-3-phosphate O-acyltransferase (GPT2, SCT1)
3. Palmityl-CoA + 1-palmitoylglycerol 3-phosphate => Coenzyme A + PA(10:0/14:0); catalyst: oleoyl-CoA: lysophosphatidate acyltransferase (LOA1, ALE1, TGL4, SLC1, TGL5)
4. Transport: PA(10:0/14:0) [Mitochondrial Outer Membrane] => PA(10:0/14:0) [Inner Membrane]; transporter: Ups1/Mdm35p heterodimer (UPS1, MDM35)
5. Transport: PA(10:0/14:0) [Endoplasmic Reticulum] => PA(10:0/14:0) [Mitochondrial Outer Membrane]; transporter: ERMES COMPLEX (MMM1, MDM12, MDM10, MDM34)
6. PA(10:0/14:0) + Cytidine triphosphate + Hydrogen Ion => CDP-DG(10:0/14:0) + Pyrophosphate; catalyst: Phosphatidate cytidylyltransferase (CDS1, TAM41); EC 2.7.7.41
7. CDP-DG(10:0/14:0) + Glycerol 3-phosphate => Cytidine monophosphate + PGP(16:0/16:0) + Hydrogen Ion; catalyst: CDP-diacylglycerol--glycerol-3-phosphate 3-phosphatidyltransferase (PGS1); EC 2.7.8.5
8. Water + PGP(16:0/16:0) => PG(16:0/16:0) + Phosphate; catalyst: Phosphatidylglycerophosphatase GEP4, mitochondrial (GEP4); EC 3.1.3.27
9. PG(16:0/16:0) + CDP-DG(18:1(9Z)/28:1(11Z)) => Cytidine monophosphate + Hydrogen Ion + CL(10:0/14:0/18:1(9Z)/28:1(11Z)); catalyst: Cardiolipin synthase (CMP-forming) (CRD1); EC 2.7.8.41
10. CL(10:0/14:0/18:1(9Z)/28:1(11Z)) => CL(10:0/14:0/18:1(9Z)/28:1(11Z)) (the change is not specified)
11. CL(10:0/14:0/18:1(9Z)/28:1(11Z)) => 1-MLCL(0:0/10:0/14:0/18:1(9Z)); catalyst: lipase Cldp1 (CENPK1137D_3078)
12. 1-MLCL(0:0/10:0/14:0/18:1(9Z)) => 2-MLCL(10:0/14:0/18:1(9Z)/0:0)
13. 2-MLCL(10:0/14:0/18:1(9Z)/0:0) => 2-MLCL(10:0/14:0/18:1(9Z)/0:0) (the change is not specified)
14. 2-MLCL(10:0/14:0/18:1(9Z)/0:0) => CL(10:0/14:0/18:1(9Z)/28:1(11Z)); catalyst: transacylase Taz1p (CENPK1137D_1833)

## Proteins
Glycerol-3-phosphate O-acyltransferase 2 (GPT2, P36148); Glycerol-3-phosphate O-acyltransferase 1 (SCT1, P32784); acyl-CoA:lyso-phospholipid acyltransferase (ALE1, Q08548); Probable 1-acyl-sn-glycerol-3-phosphate acyltransferase (SLC1, P33333); Lipase 4 (TGL4, P36165); Lysophosphatidic acid:oleoyl-CoA acyltransferase 1 (LOA1, Q06508); Lipase 5 (TGL5, Q12043); CDP-diacylglycerol--glycerol-3-phosphate 3-phosphatidyltransferase (PGS1, P25578); Phosphatidate cytidylyltransferase, mitochondrial (TAM41, P53230); Phosphatidylglycerophosphatase GEP4, mitochondrial (GEP4, P38812); Protein UPS1, mitochondrial (UPS1, Q05776); Mitochondrial distribution and morphology protein 34 (MDM34, P53083); Phosphatidate cytidylyltransferase (CDS1, P38221); Mitochondrial distribution and morphology protein 35 (MDM35, O60200); Maintenance of mitochondrial morphology protein 1 (MMM1, P41800); Mitochondrial distribution and morphology protein 10 (MDM10, P18409); Mitochondrial distribution and morphology protein 12 (MDM12, Q92328); Cardiolipin synthase (CMP-forming) (CRD1, Q07560); lipase Cldp1 (CENPK1137D_3078, N1P9W4); transacylase Taz1p (CENPK1137D_1833, N1NWI7)

## Metabolites
(2E)-Hexadecenoyl-CoA; 1-MLCL(0:0/10:0/14:0/18:1(9Z)); 1-palmitoylglycerol 3-phosphate; 2-MLCL(10:0/14:0/18:1(9Z)/0:0); CDP-DG(10:0/14:0); CDP-DG(18:1(9Z)/28:1(11Z)); CL(10:0/14:0/18:1(9Z)/28:1(11Z)); Coenzyme A; Cytidine monophosphate; Cytidine triphosphate; Glycerol 3-phosphate; Glycerone phosphate; Hydrogen Ion; NADP; NADPH; PA(10:0/14:0); PG(16:0/16:0); PGP(16:0/16:0); Palmityl-CoA; Phosphate; Pyrophosphate; Water

## Description
The biosynthesis of cardiolipin (CL) begins in the endoplasmic reticulum. Glycerone phosphate interacts with an NADPH resulting in the release of NADP and glycerol 3-phosphate. Glycerol 3-phosphate reacts with glycerol-3-phosphate O-acyltransferase resulting in the release of 1-acyl-sn-glycerol 3-phosphate (lysophosphatidic acid or LysoPA). The resulting compound reacts with an acyl-CoA via lysophosphatidate acyltransferase, resulting in the release of a phosphatidic acid (PA or 1,2-diacyl-sn-glycerol 3-phosphate). Phosphatidic acid is transported to the mitochondrial outer membrane. Once in, it gets transported into the mitochondrial inner membrane. The phosphatidic acid reacts with cytidine triphosphate through a phosphatidate cytidyltransferase resulting in the release of a CDP-diacylglycerol (CDP-DG). The resulting compound reacts with a glycerol 3-phosphate through a CDP-diacylglycerol-glycerol-3-phosphate 3-phosphatidyltransferase resulting in the release of cytidine monophosphate and phosphatidylglycerophosphate (PGP). PGP reacts with phosphatidylglycerophosphatase GEP4 resulting in the release of phosphatidylglycerol (PG). PG reacts with a CDP-DG through a cardiolipin synthase resulting in the release of CL and cytidine monophosphate. Cardiolipin remodelling begins with the removal of an acyl chain to form 1-monolysocardiolipin (1-MLCL) via the lipase Cld1p. This is followed by the enzyme Taz1p transferring an acyl chain from a phospholipid (e.g. phosphatidylcholine) to reform cardiolipin.

## References
PMID 8196651, PMID 7961476, PMID 15210723, PMID 7476212, PMID 8789261, PMID 9169874, PMID 11544256, PMID 8196765, PMID 24374639, PMID 7608137, PMID 1332308, PMID 8972579, PMID 8203164

Pathway: Cardiolipin Biosynthesis CL(10:0/14:0/18:1(9Z)/28:1(11Z)) (SMP0003385, PW004183)